Xenobiotics metabolism in Escherichia coli KTE94
Subsystem of AGORA2 Escherichia coli KTE94, a genome-scale metabolic model of Escherichia coli KTE94, version 2.01. It holds 34 reactions and 37 genes.

- 2-Aryl-2-methylmalonate + proton <-> 2-Arylpropionate + Carbon dioxide in the cytosol. 2-Aryl-2-methylmalonate carboxy-lyase, encoded by WGW_RS11430 or WP_001283506.1.
- Aldophosphamide + proton + Nicotinamide adenine dinucleotide - reduced <-> Alcophosphamide + Nicotinamide adenine dinucleotide in the cytosol. alcophosphamide:NAD+ oxidoreductase, encoded by WGW_RS04805 or WGW_RS01195 or WGW_RS15850 or WP_001555771.1 or WGW_RS21445 or WGW_RS16825 or WP_001058819.1.
- Water + Nicotinamide adenine dinucleotide + o-Formylbenzoic acid <-> 2 proton + Nicotinamide adenine dinucleotide - reduced + Phthalate in the cytosol. 2-carboxybenzaldehyde dehydrogenase, encoded by WP_001289178.1 or WP_000799956.1 or WGW_RS05605.
- Cyclohexylamine + Water + O2 -> Cyclohexanone + Hydrogen peroxide + Ammonium in the cytosol. Cyclohexylamine:oxygen oxidoreductase (deaminating), encoded by WGW_RS10055 or WP_001683177.1.
- cis-3-Chloro-2-propene-1-ol + Nicotinamide adenine dinucleotide <-> cis-3-Chloroallyl aldehyde + proton + Nicotinamide adenine dinucleotide - reduced in the cytosol. cis-3-Chloro-2-propene-1-ol:NAD+ oxidoreductase, encoded by WGW_RS15850 or WGW_RS21445 or WP_001555771.1 or WGW_RS16825 or WP_001058819.1 or WGW_RS04805 or WGW_RS01195.
- Cephalosporin C + Water <-> Acetate + Deacetylcephalosporin C + proton in the cytosol. Cephalosporin-C acetylhdrolase, encoded by WP_001298606.1.
- 3,4-Dichloroaniline + Malonyl-CoA <-> N-(3,4-Dichlorophenyl)-malonamate + Coenzyme A in the cytosol. Malonyl-CoA:3,4-dichloroaniline N-malonyltransferase, encoded by WGW_RS15920 or WP_000187881.1.
- Dichloromethane + Water <-> 2 Hydrochloric Acid + formaldehyde in the cytosol. Dichloromethane chloride-lyase (chloride-hydrolysing), encoded by WGW_RS07535 or WGW_RS03715 or WP_000281691.1.
- formaldehyde + Mycothiol + Nicotinamide adenine dinucleotide <-> proton + Nicotinamide adenine dinucleotide - reduced + S-Formylmycothiol in the cytosol. formaldehyde:NAD+ oxidoreductase (mycothiol-formylating), encoded by WP_000799956.1 or WGW_RS05605 or WP_001289178.1.
- 5,6-Dihydro-5-fluorouracil + Water <-> alpha-Fluoro-beta-ureidopropionic acid + proton in the cytosol. 5,6-dihydro-5-fluorouracil amidohydrolase, encoded by WGW_RS01780.
- 5-Deoxy-5-fluorocytidine + Water + proton <-> 5-Deoxy-5-fluorouridine + Ammonium in the cytosol. 5-deoxy-5-fluorocytidine aminohydrolase, encoded by WGW_RS20390.
- Water + N-Formimino-L-aspartate <-> N-Formyl-L-aspartate + Ammonium in the cytosol. N-Formimino-L-aspartate iminohydrolase, encoded by WGW_RS20645.
- 5-Fluorodeoxyuridine + ATP <-> 5-Fluorodeoxyuridine monophosphate + ADP in the cytosol. ATP:5-fluorodeoxyuridine 5-phosphotransferase, encoded by WP_001173653.1.
- 5-Fluorouridine + ATP <-> 5-Fluorouridine monophosphate + ADP in the cytosol. ATP:5-fluorouridine 5-phosphotransferase, encoded by WGW_RS09010 or WP_000808350.1.
- 5-Fluorouracil + proton + 5-Phospho-alpha-D-ribose 1-diphosphate <-> 5-Fluorouridine monophosphate + Diphosphate in the cytosol. 5-fluorouridine monophosphate:diphosphate phospho-alpha-D-ribosyl-transferase, encoded by WP_000334223.1 or WGW_RS11685.
- ATP + Guanidinoethyl methyl phosphate <-> ADP + proton + N-Phosphoguanidinoethyl methyl phosphate in the cytosol. ATP:guanidinoethyyl-methyl-phosphate phosphotransferase, encoded by WGW_RS10905 or WP_001296288.1.
- 4-Hydroxybenzoylformate + proton <-> 4-Hydroxybenzaldehyde (iJN746) + Carbon dioxide in the cytosol. 4-Hydroxybenzoylformate carboxy-lyase, encoded by WGW_RS0124530.
- Chloral Hydrate + proton + Nicotinamide adenine dinucleotide - reduced -> Trichloroethanol + Water + Nicotinamide adenine dinucleotide in the cytosol. Trichloroethanol:NAD+ Oxidoreductase (EC 1.1.1.1), encoded by WGW_RS16825 or WP_001555771.1 or WGW_RS21445 or WP_001058819.1 or WGW_RS15850 or WGW_RS04805 or WGW_RS01195.
- 2-Hydroxy-4-hydroxymethyl-benzaldehyde + Water + Nicotinamide adenine dinucleotide <-> 4-Hydroxymethylsalicylate + 2 proton + Nicotinamide adenine dinucleotide - reduced in the cytosol. 4-Hydroxymethylsalicylaldehyde: NAD+ Oxidoreductase, encoded by WP_001289178.1 or WGW_RS05605 or WP_000799956.1.
- 1-Hydroxy-2-naphthaldehyde + Water + Nicotinamide adenine dinucleotide <-> 1-Hydroxy-2-naphthoate + 2 proton + Nicotinamide adenine dinucleotide - reduced in the cytosol. 1-Hydroxy-2-naphthaldehyde: NAD+ Oxidoreductase, encoded by WP_001289178.1 or WP_000799956.1 or WGW_RS05605.
- 6-Oxo-2-hydroxycyclohexane-1-carboxyl-CoA + Water <-> 3-Hydroxypimelyl-CoA + proton in the cytosol. 2-hydroxy-6-oxocyclohexane-1-carbonyl-CoA hydrolase (decyclizing), encoded by WGW_RS12445 or WGW_RS21370.
- 4-Hydroxy-5-phenyltetrahydro-1,3-oxazin-2-one + Nicotinamide adenine dinucleotide <-> 5-Phenyl-1,3-oxazinane-2,4-dione + proton + Nicotinamide adenine dinucleotide - reduced in the cytosol. 4-hydroxy-5-phenyltetrahydro-1,3-oxazin-2-one:NAD+ oxidoreductase, encoded by WP_001058819.1 or WP_001555771.1 or WGW_RS21445 or WGW_RS16825 or WGW_RS15850 or WGW_RS04805 or WGW_RS01195.
- 3-Isopropylbut-3-enoyl-CoA + Water <-> 3-Isopropylbut-3-enoic acid + Coenzyme A + 2 proton in the cytosol. 3-Isopropylbut-3-enoyl-CoA thioesterase, encoded by WGW_RS12445 or WGW_RS21370.
- 2-Oxocyclohexane-1-carbonyl-CoA + Water <-> 2 proton + Pimeloyl-CoA in the cytosol. 2-Ketocyclohexane-1-carboxyl-CoA Hydrolase, encoded by WGW_RS12445 or WGW_RS21370.
- ATP + Deoxy-5-methylcytidylate <-> 5-Methyldeoxycytidine diphosphate + ADP in the cytosol. ATP:5-methyldeoxycytidine-5-phosphate phosphotransferase, encoded by WP_000224573.1.
- Water + 2-Hydroxy-3-methylbenzaldehyde + Nicotinamide adenine dinucleotide <-> 3-Methylsalicylate + 2 proton + Nicotinamide adenine dinucleotide - reduced in the cytosol. 3-Methylsalicylaldehyde: NAD+ Oxidoreductase, encoded by WP_001289178.1 or WGW_RS05605 or WP_000799956.1.
- 1-Naphthaldehyde + Water + Nicotinamide adenine dinucleotide <-> alpha-Naphthoic acid + 2 proton + Nicotinamide adenine dinucleotide - reduced in the cytosol. 1-Naphthaldehyde: NAD+ Oxidoreductase, encoded by WGW_RS05605 or WP_000799956.1 or WP_001289178.1.
- 2-Naphthaldehyde + Water + Nicotinamide adenine dinucleotide <-> beta-Naphthoic acid + 2 proton + Nicotinamide adenine dinucleotide - reduced in the cytosol. 2-Naphthaldehyde: NAD+ Oxidoreductase, encoded by WGW_RS05605 or WP_000799956.1 or WP_001289178.1.
- Water + Penicillin <-> proton + Penicilloic acid in the cytosol. Penicillin hydrolase, encoded by WGW_RS01780.
- Water + Penicillin G -> Benzylpenicilloic acid + proton in the cytosol. Penicillin G Hydrolase, encoded by WGW_RS01780.
- 2-Phenyl-1,3-propanediol monocarbamate + Nicotinamide adenine dinucleotide <-> 3-Carbamoyl-2-phenylpropionaldehyde + proton + Nicotinamide adenine dinucleotide - reduced in the cytosol. 2-phenyl-1,3-propanediol monocarbamate:NAD+ oxidoreductase, encoded by WGW_RS21445 or WP_001555771.1 or WGW_RS16825 or WP_001058819.1 or WGW_RS15850 or WGW_RS01195 or WGW_RS04805.
- Nicotinamide adenine dinucleotide + trans-3-Chloro-2-propene-1-ol <-> proton + Nicotinamide adenine dinucleotide - reduced + trans-3-Chloroallyl aldehyde in the cytosol. trans-3-Chloro-2-propene-1-ol:NAD+ oxidoreductase, encoded by WGW_RS04805 or WGW_RS01195 or WP_001058819.1 or WGW_RS21445 or WP_001555771.1 or WGW_RS16825 or WGW_RS15850.
- 6-Thioinosine 5-monophosphate + Water + Nicotinamide adenine dinucleotide <-> 6-Thioxanthine 5-monophosphate + proton + Nicotinamide adenine dinucleotide - reduced in the cytosol. 6-thioinosine 5-monophosphate:NAD+ oxidoreductase, encoded by WP_001296289.1.
- ATP + Viomycin <-> ADP + proton + O-Phosphoviomycin in the cytosol. ATP:viomycin O-phosphotransferase, encoded by WP_000002907.1 or WGW_RS02425.

Genes: WGW_RS11430, WP_001283506.1, WGW_RS04805, WGW_RS01195, WGW_RS15850, WP_001555771.1, WGW_RS21445, WGW_RS16825, WP_001058819.1, WP_001289178.1, WP_000799956.1, WGW_RS05605, WGW_RS10055, WP_001683177.1, WP_001298606.1, WGW_RS15920, WP_000187881.1, WGW_RS07535, WGW_RS03715, WP_000281691.1, WGW_RS01780, WGW_RS20390, WGW_RS20645, WP_001173653.1, WGW_RS09010, WP_000808350.1, WP_000334223.1, WGW_RS11685, WGW_RS10905, WP_001296288.1, WGW_RS0124530, WGW_RS12445, WGW_RS21370, WP_000224573.1, WP_001296289.1, WP_000002907.1, WGW_RS02425